One subsystem of C_comes_ATCC27758 (cumbof/muODE), a genome-scale metabolic model of an organism or community that the file does not name: 8 reactions and 1 gene.

- CO2 + H+ + Acetyl-CoA + 2 Reducedferredoxin ⇌ Pyruvate + CoA + 2 Oxidizedferredoxin in the cytosol. pyruvate ferredoxin oxidoreductase (EC 1.2.7.1), no gene assigned.
- Fumarate + Menaquinol 8 → Succinate + Menaquinone 8 in the cytosol. fumarate reductase (EC 1.3.5.1), encoded by NZ_DS499514_1_14.
- Succinate + Ubiquinone-8 → Fumarate + Ubiquinol-8 in the cytosol. fumarate reductase complex (i.e. FRD, involved in anaerobic respiration, repressed in aerobic respiration) (EC 1.3.5.1), encoded by NZ_DS499514_1_14.
- Fumarate + 2-Demethylmenaquinol 8 → Succinate + 2-Demethylmenaquinone 8 in the cytosol. fumarate reductase (EC 1.3.5.1), encoded by NZ_DS499514_1_14.
- Succinate + Ubiquinone-6 → Fumarate + Ubiquinol-6 in the cytosol. Succinic dehydrogenase (EC 1.3.5.1), encoded by NZ_DS499514_1_14.
- Fumarate + Menaquinol6 → Succinate + Menaquinone6 in the cytosol. fumarate reductase (EC 1.3.5.1), encoded by NZ_DS499514_1_14.
- Fumarate [cytosol] + mql7 [extracellular space] ⇌ Succinate [cytosol] + Menaquinone 7 [extracellular space]. succinate dehydrogenase (menaquinol 7:0 proton) (EC 1.3.5.1), encoded by NZ_DS499514_1_14.
- Fumarate [cytosol] + methymenaquinol 7 [extracellular space] → Succinate [cytosol] + methylmenaquinone 7 [extracellular space]. succinate dehydrogenase (methylmenaquinol 7: 0proton) (EC 1.3.5.1), encoded by NZ_DS499514_1_14.

Subsystem: incomplete reductive TCA cycle